AGORA2 Escherichia coli KTE163: Plant polysaccharide degradation
Organism: Escherichia coli KTE163
6 reactions and 8 genes.

- Apigenin 7-O-beta-D-glucoside + UDP-apiose ⇌ Apigenin 7-O-[beta-D-apiosyl-(1->2)-beta-D-glucoside] + H+ + UDP in the cytosol. UDP-apiose:apigenin 7-O-beta-D-glucoside 2-O-beta-D-apiofuranosyltransferase, encoded by WKG_RS20915.
- L-arabinose + ATP ⇌ ADP + beta-L-Arabinose 1-phosphate in the cytosol. ATP:L-arabinose 1-phosphotransferase, encoded by WP_000144072.1 or WKG_RS02630.
- H2O + Melibiose → D-Galactose + D-glucose in the cytosol. a-galactosidase (melibiose) (EC 3.2.1.22), encoded by WKG_RS01525.
- H2O + Stachyose ⇌ D-Galactose + Raffinose in the cytosol. a-galactosidase (stachyose) (EC 3.2.1.22), encoded by WKG_RS01525.
- H2O + Raffinose → D-Galactose + Sucrose in the cytosol. Raffinose galactohydrolase (EC 3.2.1.22), encoded by WKG_RS01525.
- H2O + Sucrose → D-Fructose + D-glucose in the cytosol. sucrose hydrolyzing enzyme (EC 3.2.1.26), encoded by WP_000649007.1 or WP_001774521.1 or WKG_RS12890 or WKG_RS19205.

Genes: WKG_RS20915, WP_000144072.1, WKG_RS02630, WKG_RS01525, WP_000649007.1, WP_001774521.1, WKG_RS12890, WKG_RS19205